One subsystem of Lactobacillus parabuchneri strain FAM23163 (Tjmoutinho/Lactobacillus), a genome-scale metabolic model of Lentilactobacillus parabuchneri: 13 reactions and 4 genes.
The model file names no subsystems; reactions are grouped by the subsystem or pathway that their identifiers have in BiGG, VMH, KEGG or MetaCyc, so a group may be only a fragment of its pathway.

1. (S)-3-Hydroxyhexadecanoyl-CoA:NAD+ oxidoreductase, EC 1.1.1.211, 1.1.1.35
   NAD + (S)-3-Hydroxyhexadecanoyl-CoA ⇌ NADH + H+ + 3-Oxopalmitoyl-CoA  (cytosol)
   Genes: (152331_._29_._peg_._1743 or 152331_._29_._peg_._828 or 152331_._29_._peg_._937) or (152331_._29_._peg_._1743 or 152331_._29_._peg_._828 or 152331_._29_._peg_._937)

2. myristoyl-CoA:acetylCoA C-myristoyltransferase, EC 2.3.1.155, 2.3.1.16
   Acetyl-CoA + Myristoyl-CoA ⇌ CoA + 3-Oxopalmitoyl-CoA  (cytosol)
   Genes: 152331_._29_._peg_._1045

3. Hexanoyl-CoA:acetyl-CoA C-acyltransferase, EC 2.3.1.16
   Acetyl-CoA + Hexanoyl-CoA ⇌ CoA + 3-Oxooctanoyl-CoA  (cytosol)
   Genes: 152331_._29_._peg_._1045

4. (S)-Hydroxyoctanoyl-CoA:NAD+ oxidoreductase, EC 1.1.1.211, 1.1.1.35
   NAD + (S)-Hydroxyoctanoyl-CoA ⇌ NADH + H+ + 3-Oxooctanoyl-CoA  (cytosol)
   Genes: (152331_._29_._peg_._1743 or 152331_._29_._peg_._828 or 152331_._29_._peg_._937) or (152331_._29_._peg_._1743 or 152331_._29_._peg_._828 or 152331_._29_._peg_._937)

5. (S)-3-Hydroxytetradecanoyl-CoA:NAD+ oxidoreductase, EC 1.1.1.211, 1.1.1.35
   NAD + (S)-3-Hydroxytetradecanoyl-CoA ⇌ NADH + H+ + 3-Oxotetradecanoyl-CoA  (cytosol)
   Genes: (152331_._29_._peg_._1743 or 152331_._29_._peg_._828 or 152331_._29_._peg_._937) or (152331_._29_._peg_._1743 or 152331_._29_._peg_._828 or 152331_._29_._peg_._937)

6. Lauroyl-CoA:acetyl-CoA C-acyltransferase, EC 2.3.1.16
   Acetyl-CoA + Lauroyl-CoA ⇌ CoA + 3-Oxotetradecanoyl-CoA  (cytosol)
   Genes: 152331_._29_._peg_._1045

7. (S)-Hydroxydecanoyl-CoA:NAD+ oxidoreductase, EC 1.1.1.211, 1.1.1.35
   NAD + (S)-Hydroxydecanoyl-CoA ⇌ NADH + H+ + 3-Oxodecanoyl-CoA  (cytosol)
   Genes: (152331_._29_._peg_._1743 or 152331_._29_._peg_._828 or 152331_._29_._peg_._937) or (152331_._29_._peg_._1743 or 152331_._29_._peg_._828 or 152331_._29_._peg_._937)

8. Octanoyl-CoA:acetyl-CoA C-acyltransferase, EC 2.3.1.16
   Acetyl-CoA + Octanoyl-CoA ⇌ CoA + 3-Oxodecanoyl-CoA  (cytosol)
   Genes: 152331_._29_._peg_._1045

9. Decanoyl-CoA:acetyl-CoA C-acyltransferase, EC 2.3.1.16
   Acetyl-CoA + Decanoyl-CoA ⇌ CoA + 3-Oxododecanoyl-CoA  (cytosol)
   Genes: 152331_._29_._peg_._1045

10. (S)-3-Hydroxydodecanoyl-CoA:NAD+ oxidoreductase, EC 1.1.1.211, 1.1.1.35
   NAD + (S)-3-Hydroxydodecanoyl-CoA ⇌ NADH + H+ + 3-Oxododecanoyl-CoA  (cytosol)
   Genes: (152331_._29_._peg_._1743 or 152331_._29_._peg_._828 or 152331_._29_._peg_._937) or (152331_._29_._peg_._1743 or 152331_._29_._peg_._828 or 152331_._29_._peg_._937)

11. (3S)-3-Hydroxyacyl-CoA:NAD+ oxidoreductase, EC 1.1.1.-, 1.1.1.211, 1.1.1.35
   NAD + (S)-3-Hydroxyacyl-CoA ⇌ NADH + H+ + 3-Oxoacyl-CoA  (cytosol)
   Genes: 152331_._29_._peg_._1743 or 152331_._29_._peg_._828 or 152331_._29_._peg_._937

12. (S)-Hydroxyhexanoyl-CoA:NAD+ oxidoreductase, EC 1.1.1.211, 1.1.1.35
   NAD + (S)-Hydroxyhexanoyl-CoA ⇌ NADH + H+ + 3-Oxohexanoyl-CoA  (cytosol)
   Genes: (152331_._29_._peg_._1743 or 152331_._29_._peg_._828 or 152331_._29_._peg_._937) or (152331_._29_._peg_._1743 or 152331_._29_._peg_._828 or 152331_._29_._peg_._937)

13. butanoyl-CoA:acetyl-CoA C-butanoyltransferase, EC 2.3.1.16, 2.3.1.9
   Acetyl-CoA + Butyryl-CoA ⇌ CoA + 3-Oxohexanoyl-CoA  (cytosol)
   Genes: 152331_._29_._peg_._1045 or 152331_._29_._peg_._1045

Genes: 152331_._29_._peg_._1743, 152331_._29_._peg_._828, 152331_._29_._peg_._937, 152331_._29_._peg_._1045

Subsystem: Fatty acid elongation